One subsystem of halo_keggmodel_10 (Halo-GEM), a genome-scale metabolic model of an organism that the file does not name: 14 reactions and 15 genes.

reaction | equation | compartment | EC | gene rule | PMID
Formaldehyde:NAD+ oxidoreductase | H2O + NAD+ + Formaldehyde <=> NADH + Formate + H+ | system | 1.2.1.46 | g2351 | -
R09145 | TCE epoxide <=> Formate | system | - | - | -
trans-3-Chloro-2-propene-1-ol:NAD+ oxidoreductase | NAD+ + trans-3-Chloro-2-propene-1-ol <=> NADH + H+ + trans-3-Chloroallyl aldehyde | system | 1.1.1.1 | g0971 or g1067 or g0803 or g0176 or g0814 or g0863 or g1556 | -
rxn03552 | H2O + trans-3-Chloroallyl aldehyde <=> 2 H+ + trans-3-Chloroacrylic acid | system | 1.2.1.3 | g1006 | -
cis-3-chloro-2-propene-1-ol:NAD+ oxidoreductase | NAD+ + cis-3-Chloro-2-propene-1-ol <=> NADH + H+ + cis-3-Chloroallyl aldehyde | system | 1.1.1.1 | g0971 or g1067 or g0803 or g0176 or g0814 or g0863 or g1556 | -
rxn06890 | H2O + cis-3-Chloroallyl aldehyde <=> 2 H+ + cis-3-Chloroacrylic acid | system | 1.2.1.3 | g1006 | -
2-chloroethanol:cytochrome c oxidoreductase | 2 Ferricytochrome c + 2-Chloroethanol <=> 2 H+ + 2 Ferrocytochrome c + Chloroacetaldehyde | system | 1.1.2.8 | g1550 | -
Chloroacetaldehyde:NAD+ oxidoreductase | H2O + NAD+ + Chloroacetaldehyde <=> NADH + H+ + Chloroacetic acid | system | 1.2.1.3 | g1006 | -
Chloroacetic acid halidohydrolase | H2O + Chloroacetic acid <=> Glycolate + Hydrochloric acid | system | 3.8.1.2, 3.8.1.3 | g3138 or g1974 or g1039 or g3003 | -
reduced ferredoxin:acetylene oxidoreductase (ATP-hydrolysing) | H2O + ATP + 2 H+ + Reduced ferredoxin + Acetylene <=> ADP + Orthophosphate + Oxidized ferredoxin + Ethylene | system | 1.18.6.1 | g1896 | -
R09142 | TCE epoxide <=> CO | system | - | - | -
R09143 | TCE epoxide <=> Dichloroacetate | system | - | - | -
R09144 | TCE epoxide <=> Glyoxylate | system | - | - | -
R09149 | Trichloroethanol <=> Chloral | system | 1.1.-.- | - | -

Genes: g2351, g0971, g1067, g0803, g0176, g0814, g0863, g1556, g1006, g1550, g3138, g1974, g1039, g3003, g1896

Subsystem: Chloroalkane and chloroalkene degradation